iECSP_1301 (pascalaldo/bigg_models_data): Inner Membrane
Organism: an organism or community that the file does not name
11 reactions.

1. Butyrate transport via proton symport; reversible (periplasm) (BUTt2rpp)
   H+ [periplasm] + Butyrate (n-C4:0) [periplasm] ⇌ H+ [cytosol] + Butyrate (n-C4:0) [cytosol]

2. 2-O-alpha-mannosyl-D-glycerate transport via PEP:Pyr PTS (periplasm) (MANGLYCptspp)
   Phosphoenolpyruvate [cytosol] + 2(alpha-D-Mannosyl)-D-glycerate [periplasm] → 2(alpha-D-Mannosyl-6-phosphate)-D-glycerate [cytosol] + Pyruvate [cytosol]

3. L-idonate transport via proton symport; reversible (periplasm) (IDONt2rpp), EC 3.6.3
   H+ [periplasm] + L-Idonate [periplasm] ⇌ H+ [cytosol] + L-Idonate [cytosol]

4. 5-Dehydro-D-gluconate transport via proton symport; reversible (periplasm) (5DGLCNt2rpp)
   H+ [periplasm] + 5-Dehydro-D-gluconate [periplasm] ⇌ 5-Dehydro-D-gluconate [cytosol] + H+ [cytosol]

5. L-xylulose transport in via proton symport (periplasm) (XYLUt2pp)
   H+ [periplasm] + L-Xylulose [periplasm] → H+ [cytosol] + L-Xylulose [cytosol]

6. D-allose transport via ABC system (periplasm) (ALLabcpp)
   ATP [cytosol] + D-Allose [periplasm] + H2O [cytosol] → ADP [cytosol] + H+ [cytosol] + D-Allose [cytosol] + Phosphate [cytosol]

7. Xanthosine transport via proton symport (periplasm) (XTSNt2rpp)
   H+ [periplasm] + Xanthosine [periplasm] ⇌ Xanthosine [cytosol] + H+ [cytosol]

8. uridine transport in via proton symport; reversible (periplasm) (URIt2rpp)
   H+ [periplasm] + Uridine [periplasm] ⇌ Uridine [cytosol] + H+ [cytosol]

9. S-methylmethionine permease (periplasm) (MMETt2pp)
   H+ [periplasm] + S-Methyl-L-methionine [periplasm] → S-Methyl-L-methionine [cytosol] + H+ [cytosol]

10. acetoacetate transport via proton symport  (periplasm) (ACACt2pp)
   H+ [periplasm] + Acetoacetate [periplasm] ⇌ H+ [cytosol] + Acetoacetate [cytosol]

11. cytidine transport in via proton symport; reversible (periplasm) (CYTDt2rpp)
   H+ [periplasm] + Cytidine [periplasm] ⇌ Cytidine [cytosol] + H+ [cytosol]